Peptidoglycan biosynthesis in Amycolatopsis mediterranei (strain U-32)
Subsystem of Path2Models BMID000000141093, a genome-scale metabolic model of Amycolatopsis mediterranei (strain U-32). It holds 16 reactions and 26 genes.
The model assigns no subsystems; reactions are grouped by the KEGG pathway of their KEGG reaction, so a group may be only a fragment of its pathway. Arrows are two-way because the pipeline did not curate directions.

reaction | equation | compartment | EC | gene rule | PMID
UDP-N-acetylmuramoyl-L-alanyl-D-glutamyl-meso-2,6-diaminoheptanedioate:D-alanyl-D-alanine ligase(ADP-forming) | H(+) + UDP-N-acetylmuramoyl-L-alanyl-D-glutamyl-6-carboxy-L-lysyl-D-alanyl-D-alanine + ADP + phosphate ⇌ UDP-N-acetylmuramoyl-L-alanyl-D-gamma-glutamyl-meso-2,6-diaminoheptanedioate(4-) + ATP + D-alanyl-D-alanine | intracellular | 6.3.2.10, 6.3.2.15 | AMED_6255 or MetaCyc_GCZN_6204_MONOMER | -
D-alanine:D-alanine ligase (ADP-forming) | H(+) + D-alanyl-D-alanine + ADP + phosphate ⇌ 2 D-alanine zwitterion + ATP | intracellular | 6.3.2.4 | AMED_1742 or AMED_9358 or MetaCyc_GCZN_1750_MONOMER or MetaCyc_GCZN_8216_MONOMER or MetaCyc_GCZN_9284_MONOMER | -
UDP-N-acetylmuramoyl-L-alanyl-D-glutamyl-L-lysine:alanyl-D-alanine ligase (ADP-forming) | H(+) + ADP + UDP-N-acetyl-alpha-D-muramoyl-L-alanyl-gamma-D-glutamyl-L-lysyl-D-alanyl-D-alanine + phosphate ⇌ ATP + D-alanyl-D-alanine + UDP-N-acetylmuramoyl-L-alanyl-D-gamma-glutamyl-L-lysine(3-) | intracellular | 6.3.2.10 | AMED_6255 | -
UDP-N-acetylmuramoyl-L-alanyl-D-glutamate:L-lysine gamma-ligase (ADP-forming) | H(+) + ADP + UDP-N-acetylmuramoyl-L-alanyl-D-gamma-glutamyl-L-lysine(3-) + phosphate ⇌ ATP + L-lysinium(1+) + UDP-N-acetylmuramoyl-L-alanyl-D-glutamate(4-) | intracellular | 6.3.2.7 | MetaCyc_GCZN_6205_MONOMER | -
UDP-N-acetylmuramoyl-L-alanyl-D-glutamate:(L)-meso-2,6-diaminoheptanedioate gamma-ligase (ADP-forming) | H(+) + UDP-N-acetylmuramoyl-L-alanyl-D-gamma-glutamyl-meso-2,6-diaminoheptanedioate(4-) + ADP + phosphate ⇌ ATP + meso-2,6-diaminopimelic acid dizwitterion + UDP-N-acetylmuramoyl-L-alanyl-D-glutamate(4-) | intracellular | 6.3.2.13 | AMED_6256 or MetaCyc_GCZN_6205_MONOMER or MetaCyc_GCZN_8564_MONOMER | -
UDP-N-acetylmuramoyl-L-alanine:D-glutamate ligase(ADP-forming) | H(+) + ADP + phosphate + UDP-N-acetylmuramoyl-L-alanyl-D-glutamate(4-) ⇌ UDP-N-acetylmuramoyl-L-alaninate(3-) + ATP + D-glutamate | intracellular | 6.3.2.9 | AMED_6253 or MetaCyc_GCZN_6202_MONOMER | -
UDP-N-acetylmuramate:L-alanine ligase (ADP-forming) | H(+) + UDP-N-acetylmuramoyl-L-alaninate(3-) + ADP + phosphate ⇌ ATP + L-alanine zwitterion + UDP-N-acetyl-alpha-D-muramate | intracellular | 6.3.2.8 | AMED_6250 or MetaCyc_GCZN_6199_MONOMER | -
UDP-N-acetylmuramate:NADP+ oxidoreductase | H(+) + NADH(2-) + UDP-N-acetyl-3-O-(1-carboxylatovinyl)-alpha-D-glucosamine ⇌ UDP-N-acetyl-alpha-D-muramate + NAD(+) | intracellular | 1.1.1.158 | AMED_0450 | -
UDP-N-acetylmuramate:NADP+ oxidoreductase | H(+) + UDP-N-acetyl-3-O-(1-carboxylatovinyl)-alpha-D-glucosamine + NADPH ⇌ NADP(+) + UDP-N-acetyl-alpha-D-muramate | intracellular | 1.1.1.158 | AMED_0450 or MetaCyc_GCZN_457_MONOMER | -
undecaprenyl-diphosphate phosphohydrolase | H2O + Undecaprenyl diphosphate ⇌ H(+) + ditrans,octacis-undecaprenyl phosphate + phosphate | intracellular | 3.6.1.27 | AMED_1207 or AMED_4636 or AMED_6497 | -
UDPMurAc(oyl-L-Ala-D-gamma-Glu-L-Lys-D-Ala-D-Ala):undecaprenyl-phosphate phospho-N-acetylmuramoyl-pentapeptide-transferase | undecaprenyldiphosphonato-N-acetylmuramoyl-L-alanyl-D-gamma-glutamyl-L-lysyl-D-alanyl-D-alanine + UMP(2-) ⇌ UDP-N-acetyl-alpha-D-muramoyl-L-alanyl-gamma-D-glutamyl-L-lysyl-D-alanyl-D-alanine + ditrans,octacis-undecaprenyl phosphate | intracellular | 2.7.8.13 | AMED_6254 | -
UDP-N-acetylmuramoyl-L-alanyl-gamma-D-glutamyl-meso-2,6-diaminopimeloyl-D-alanyl-D-alanine:undecaprenyl-phosphate phospho-N-acetylmuramoyl-pentapeptide-transferase | UDP-N-acetylmuramoyl-L-alanyl-D-glutamyl-6-carboxy-L-lysyl-D-alanyl-D-alanine + ditrans,octacis-undecaprenyl phosphate ⇌ N-acetylmuramoyl-L-alanyl-D-glutamyl-meso-2,6-diaminopimelyl-D-alanyl-D-alanine-diphosphoundecaprenol + UMP(2-) | intracellular | 2.7.8.13 | AMED_6254 or MetaCyc_GCZN_6203_MONOMER | -
UDP-N-acetyl-D-glucosamine:undecaprenyl-diphospho-N-acetylmuramoyl-L-alanyl-gamma-D-glutamyl-meso-2,6-diaminopimeloyl-D-alanyl-D-alanine 4-beta-N-acetylglucosaminlytransferase | H(+) + N-acetylmuramoyl-L-alanyl-D-glutamyl-meso-2,6-diaminopimelyl-D-alanyl-D-alanine-diphosphoundecaprenyl-N-acetylglucosamine + UDP ⇌ N-acetylmuramoyl-L-alanyl-D-glutamyl-meso-2,6-diaminopimelyl-D-alanyl-D-alanine-diphosphoundecaprenol + UDP-N-acetyl-alpha-D-glucosamine(2-) | intracellular | 2.4.1.227 | AMED_6251 or MetaCyc_GCZN_6200_MONOMER | -
Phosphoenolpyruvate:UDP-N-acetyl-D-glucosamine 1-carboxyvinyl-transferase | UDP-N-acetyl-alpha-D-glucosamine(2-) + phosphoenolpyruvate ⇌ UDP-N-acetyl-3-O-(1-carboxylatovinyl)-alpha-D-glucosamine + phosphate | intracellular | 2.5.1.7 | AMED_7770 or MetaCyc_GCZN_7704_MONOMER | -
UDP-N-acetyl-D-glucosamine:N-acetyl-alpha-D-muramyl(oyl-L-Ala-gamma-D-Glu-L-Lys-D-Ala-D-Ala)-diphosphoundecaprenol 4-beta-N-acetylglucosaminlytransferase | H(+) + undecaprenyldiphosphonato-N-acetyl-(N-acetylglucosaminyl)muramoyl-L-alanyl-gamma-D-glutamyl-L-lysyl-D-alanyl-D-alanine + UDP ⇌ undecaprenyldiphosphonato-N-acetylmuramoyl-L-alanyl-D-gamma-glutamyl-L-lysyl-D-alanyl-D-alanine + UDP-N-acetyl-alpha-D-glucosamine(2-) | intracellular | 2.4.1.227 | AMED_6251 or MetaCyc_GCZN_6200_MONOMER | -
[poly-N-acetyl-D-glucosaminyl-(1->4)-(N-acetyl-D-muramoylpentapeptide)]-diphosphoundecaprenol:[N-acetyl-D-glucosaminyl-(1->4)-N-acetyl-D-muramoylpentapeptide]-diphosphoundecaprenol polysaccharidetransferase | [GlcNAc-(1->4)-Mur2Ac(oyl-L-Ala-g-D-Glu-A2pm-D-Ala-D-Ala)]n-diphosphoundecaprenol + Undecaprenyl diphosphate ⇌ [GlcNAc-(1->4)-Mur2Ac(oyl-L-Ala-g-D-Glu-A2pm-D-Ala-D-Ala)]n-diphosphoundecaprenol + N-acetylmuramoyl-L-alanyl-D-glutamyl-meso-2,6-diaminopimelyl-D-alanyl-D-alanine-diphosphoundecaprenyl-N-acetylglucosamine | intracellular | 2.4.1.129 | AMED_0053 | -

Genes: AMED_6255, MetaCyc_GCZN_6204_MONOMER, AMED_6256, MetaCyc_GCZN_6205_MONOMER, MetaCyc_GCZN_8564_MONOMER, AMED_6250, MetaCyc_GCZN_6199_MONOMER, AMED_6253, MetaCyc_GCZN_6202_MONOMER, AMED_1742, AMED_9358, MetaCyc_GCZN_1750_MONOMER, MetaCyc_GCZN_8216_MONOMER, MetaCyc_GCZN_9284_MONOMER, AMED_7770, MetaCyc_GCZN_7704_MONOMER, AMED_0450, MetaCyc_GCZN_457_MONOMER, AMED_1207, AMED_4636, AMED_6497, AMED_6251, MetaCyc_GCZN_6200_MONOMER, AMED_6254, MetaCyc_GCZN_6203_MONOMER, AMED_0053